Pantothenate and CoA biosynthesis in Clostridioides difficile BJ08
Subsystem of 1224745.3 (emmamglass/PATHGENN), a genome-scale metabolic model of Clostridioides difficile BJ08. It holds 13 reactions and 13 genes.
The model file names no subsystems; reactions are grouped by the subsystem or pathway that their identifiers have in BiGG, VMH, KEGG or MetaCyc, so a group may be only a fragment of its pathway.
Identifiers like cdf:CD630_15660 are KEGG genes, often of other species, which seem to stand in for this genome's matching genes.

1. Acetolactate Synthase, EC 2.2.1.6
   2 Pyruvate + H+ → CO2 + ALCTT  (cytosol)
   Genes: cdf:CD630_15660

2. 2,3-Dihydroxy-3-Methylbutanoate:Nadp+ Oxidoreductase (Isomerizing), EC 1.1.1.86
   NADPH + H+ + ALCTT ⇌ 2,3-Dihydroxy-isovalerate + NADP  (cytosol)
   Genes: cdc:CD196_1436

3. 2,3-Dihydroxy-3-methylbutanoate hydro-lyase, EC 4.2.1.9
   2,3-Dihydroxy-isovalerate → H2O + 3-Methyl-2-oxobutanoate  (cytosol)
   Genes: cdc:CD196_1884

4. 3-CH3-2-OXOBUTANOATE-OH-CH3-XFER-RXN, EC 2.1.2.11
   H2O + 3-Methyl-2-oxobutanoate + 5-10-Methylenetetrahydrofolate ⇌ Tetrahydrofolate + 2-Dehydropantoate  (cytosol)
   Genes: cdc:CD196_1385 or cdf:CD630_15130

5. (R)-Pantoate:NADP+ 2-oxidoreductase, EC 1.1.1.169
   Pantoate + NADP ⇌ 2-Dehydropantoate + NADPH + H+  (cytosol)
   Genes: cdf:CD630_01880

6. CoA:apo-[acyl-carrier-protein] pantetheinephosphotransferase, EC 2.7.8.-, 2.7.8.7
   apo-ACP + CoA ⇌ ACP + Adenosine 3-5-bisphosphate  (cytosol)
   Genes: cdc:CD196_3256

7. ATP:pantothenate 4'-phosphotransferase, EC 2.7.1.33, 2.7.1.34
   Pantetheine + ATP ⇌ Phosphopantetheine + ADP + H+  (cytosol)
   Genes: cdc:CD196_3346

8. Pantetheine-Phosphate Adenylyltransferase, EC 2.7.7.3
   Phosphopantetheine + ATP → Dephospho-CoA + PPi  (cytosol)
   Genes: cdf:CD630_25580

9. Dephospho-Coa Kinase, EC 2.7.1.24
   ATP + Dephospho-CoA → ADP + CoA + H+  (cytosol)
   Genes: cdc:CD196_0987 or svi:Svir_25920

10. ATP:pantothenate 4'-phosphotransferase, EC 2.7.1.33
   ATP + PAN ⇌ ADP + H+ + 4-phosphopantothenate  (cytosol)
   Genes: cdc:CD196_3346

11. (R)-4'-Phosphopantothenate:L-Cysteine Ligase, EC 6.3.2.5
   4-phosphopantothenate + CTP + L-Cysteine → PPi + CMP + 2 H+ + (R)-4'-Phosphopantothenoyl-L-cysteine  (cytosol)
   Genes: gac:GACE_1883 or cdf:CD630_25870

12. N-[(R)-4'-Phosphopantothenoyl]-L-cysteine carboxy-lyase, EC 4.1.1.36
   (R)-4'-Phosphopantothenoyl-L-cysteine + H+ → CO2 + Phosphopantetheine  (cytosol)
   Genes: gac:GACE_1883 or cdf:CD630_25870

13. ATP:pantothenate 4'-phosphotransferase, EC 2.7.1.33
   N-Pantothenoylcysteine + ATP ⇌ ADP + H+ + (R)-4'-Phosphopantothenoyl-L-cysteine  (cytosol)
   Genes: cdc:CD196_3346